Cardiolipin Biosynthesis CL(16:1(9Z)/22:5(4Z,7Z,10Z,13Z,16Z)/18:1(11Z)/16:1(9Z)) (SMP0093280, PW094301)

Organism: Rattus norvegicus
Category: Metabolite Pathway / Metabolic

Description:
Cardiolipin (CL) is an important component of the inner mitochondrial membrane where it constitutes about 20% of the total lipid composition. It is essential for the optimal function of numerous enzymes that are involved in mitochondrial energy metabolism (Wikipedia). Cardiolipin biosynthesis occurs mainly in the mitochondria, but there also exists an alternative synthesis route for CDP-diacylglycerol that takes place in the endoplasmic reticulum. This second route may supplement this pathway. All membrane-localized enzymes are coloured dark green in the image. First, dihydroxyacetone phosphate (or glycerone phosphate) from glycolysis is used by the cytosolic enzyme glycerol-3-phosphate dehydrogenase [NAD(+)] to synthesize sn-glycerol 3-phosphate. Second, the mitochondrial outer membrane enzyme glycerol-3-phosphate acyltransferase esterifies an acyl-group to the sn-1 position of sn-glycerol 3-phosphate to form 1-acyl-sn-glycerol 3-phosphate (lysophosphatidic acid or LPA). Third, the enzyme 1-acyl-sn-glycerol-3-phosphate acyltransferase converts LPA into phosphatidic acid (PA or 1,2-diacyl-sn-glycerol 3-phosphate) by esterifying an acyl-group to the sn-2 position of the glycerol backbone. PA is then transferred to the inner mitochondrial membrane to continue cardiolipin synthesis. Fourth, magnesium-dependent phosphatidate cytidylyltransferase catalyzes the conversion of PA into CDP-diacylglycerol. Fifth, CDP-diacylglycerol--glycerol-3-phosphate 3-phosphatidyltransferase synthesizes phosphatidylglycerophosphate (PGP). Sixth, phosphatidylglycerophosphatase and protein-tyrosine phosphatase dephosphorylates PGP to form phosphatidylglycerol (PG). Last, cardiolipin synthase catalyzes the synthesis of cardiolipin by transferring a phosphatidyl group from a second CDP-diacylglycerol to PG. It requires a divalent metal cation cofactor.

Reactions and transport:
1. NADH + Dihydroxyacetone phosphate + Hydrogen Ion => NAD + Glycerol 3-phosphate; catalyst: Glycerol-3-phosphate dehydrogenase [NAD(+)], cytoplasmic (Gpd1l)
2. Palmitoleyl-CoA + Glycerol 3-phosphate => Coenzyme A + LPA(16:1(9Z)/0:0); catalyst: Glycerol-3-phosphate acyltransferase 2, mitochondrial (Gpat2)
3. Osbondoyl-CoA + LPA(16:1(9Z)/0:0) => Coenzyme A + PA(16:1(9Z)/22:5(4Z,7Z,10Z,13Z,16Z)); catalyst: 1-acylglycerol-3-phosphate O-acyltransferase 1
4. Transport: PA(16:1(9Z)/22:5(4Z,7Z,10Z,13Z,16Z)) [Mitochondrial Outer Membrane] => PA(16:1(9Z)/22:5(4Z,7Z,10Z,13Z,16Z)) [Mitochondrial Inner Membrane]
5. PA(16:1(9Z)/22:5(4Z,7Z,10Z,13Z,16Z)) + Cytidine triphosphate => Pyrophosphate + CDP-DG(16:1(9Z)/22:5(4Z,7Z,10Z,13Z,16Z)); catalyst: Phosphatidate cytidylyltransferase (Cds2); EC 2.7.7.41
6. Glycerol 3-phosphate + CDP-DG(16:1(9Z)/22:5(4Z,7Z,10Z,13Z,16Z)) => Cytidine monophosphate + PGP(16:1(9Z)/22:5(4Z,7Z,10Z,13Z,16Z)); catalyst: CDP-diacylglycerol--glycerol-3-phosphate 3-phosphatidyltransferase (Pgs1); EC 2.7.8.5
7. PGP(16:1(9Z)/22:5(4Z,7Z,10Z,13Z,16Z)) + Water => PG(16:1(9Z)/22:5(4Z,7Z,10Z,13Z,16Z)) + Phosphate; catalyst: Phosphatidylglycerophosphatase and protein-tyrosine phosphatase 1 (Ptpmt1)
8. CDP-DG(18:1(11Z)/16:1(9Z)) + PG(16:1(9Z)/22:5(4Z,7Z,10Z,13Z,16Z)) => Cytidine monophosphate + CL(16:1(9Z)/22:5(4Z,7Z,10Z,13Z,16Z)/18:1(11Z)/16:1(9Z)); catalyst: Cardiolipin synthase (CMP-forming) (Crls1)

Linked pathways:
Glycolysis via Dihydroxyacetone phosphate

Proteins:
Phosphatidate cytidylyltransferase (Cds2, G3V8W2); Phosphatidylglycerophosphatase and protein-tyrosine phosphatase 1 (Ptpmt1, G3V7B6); CDP-diacylglycerol--glycerol-3-phosphate 3-phosphatidyltransferase (Pgs1, D4A5W8); Cardiolipin synthase (CMP-forming) (Crls1, Q5U2V5); Glycerol-3-phosphate dehydrogenase [NAD(+)] (Gpd1l, D3ZAP9); Glycerol-3-phosphate acyltransferase 2, mitochondrial (Gpat2, D3ZI76); 1-acylglycerol-3-phosphate O-acyltransferase 1

Metabolites:
CDP-DG(16:1(9Z)/22:5(4Z,7Z,10Z,13Z,16Z)); CDP-DG(18:1(11Z)/16:1(9Z)); CL(16:1(9Z)/22:5(4Z,7Z,10Z,13Z,16Z)/18:1(11Z)/16:1(9Z)); Coenzyme A; Cytidine monophosphate; Cytidine triphosphate; Dihydroxyacetone phosphate; Glycerol 3-phosphate; Hydrogen Ion; LPA(16:1(9Z)/0:0); NAD; NADH; Osbondoyl-CoA; PA(16:1(9Z)/22:5(4Z,7Z,10Z,13Z,16Z)); PG(16:1(9Z)/22:5(4Z,7Z,10Z,13Z,16Z)); PGP(16:1(9Z)/22:5(4Z,7Z,10Z,13Z,16Z)); Palmitoleyl-CoA; Phosphate; Pyrophosphate; Water

References:
PMID 15057822, PMID 22673903, PMID 15489334, PMID 15632090